A KEGG organism pathway
Organism: Aquimarina sp. AD10 (Prokaryotes > Bacteria > Bacteroidota > Aquimarina)
Genes are placed on KEGG's reference pathway by orthology. The organism may not use every step.
Only part of this genome's gene assignments is listed here.

Reaction sequence 1
Step 1: ADP => dADP. dADP + Thioredoxin disulfide + H2O <=> Thioredoxin + ADP (R02017, EC 1.17.4.1). Catalysed by ribonucleoside-diphosphate reductase alpha chain: D1816_13660; ribonucleoside-diphosphate reductase beta chain: D1816_13665.
Step 2: dADP <=> dATP. ATP + dADP <=> ADP + dATP (R01137, EC 2.7.4.6). Catalysed by nucleoside-diphosphate kinase: D1816_08935.
Step 3: New starting compound: GDP => dGDP. dGDP + Thioredoxin disulfide + H2O <=> GDP + Thioredoxin (R02019, EC 1.17.4.1). Catalysed by ribonucleoside-diphosphate reductase alpha chain: D1816_13660; ribonucleoside-diphosphate reductase beta chain: D1816_13665.
Step 4: dGDP <=> dGTP. ATP + dGDP <=> ADP + dGTP (R01857, EC 2.7.4.6). Catalysed by nucleoside-diphosphate kinase: D1816_08935.
Step 5: New starting compound: CDP => dCDP. dCDP + Thioredoxin disulfide + H2O <=> Thioredoxin + CDP (R02024, EC 1.17.4.1). Catalysed by ribonucleoside-diphosphate reductase alpha chain: D1816_13660; ribonucleoside-diphosphate reductase beta chain: D1816_13665.
Step 6: dCDP => dCTP. ATP + dCDP <=> ADP + dCTP (R02326, EC 2.7.4.6). Catalysed by nucleoside-diphosphate kinase: D1816_08935.
Step 7: New starting compound: UDP => dUDP. dUDP + Thioredoxin disulfide + H2O <=> Thioredoxin + UDP (R02018, EC 1.17.4.1). Catalysed by ribonucleoside-diphosphate reductase alpha chain: D1816_13660; ribonucleoside-diphosphate reductase beta chain: D1816_13665.
Step 8: dUDP => dUTP. ATP + dUDP <=> ADP + dUTP (R02331, EC 2.7.4.6). Catalysed by nucleoside-diphosphate kinase: D1816_08935.

Further reactions
5'-Phosphoribosylglycinamide => 5'-Phosphoribosyl-N-formylglycinamide. 10-Formyltetrahydrofolate + 5'-Phosphoribosylglycinamide <=> Tetrahydrofolate + 5'-Phosphoribosyl-N-formylglycinamide (R04325, EC 2.1.2.2). Catalysed by phosphoribosylglycinamide formyltransferase 1: D1816_16890.
5-Carboxyamino-1-(5-phospho-D-ribosyl)imidazole <=> 1-(5-Phospho-D-ribosyl)-5-amino-4-imidazolecarboxylate (R07405, EC 5.4.99.18). Catalysed by 5-(carboxyamino)imidazole ribonucleotide mutase: purE (D1816_21985).
1-(5'-Phosphoribosyl)-5-amino-4-imidazolecarboxamide => 1-(5'-Phosphoribosyl)-5-formamido-4-imidazolecarboxamide. 10-Formyltetrahydrofolate + 1-(5'-Phosphoribosyl)-5-amino-4-imidazolecarboxamide <=> Tetrahydrofolate + 1-(5'-Phosphoribosyl)-5-formamido-4-imidazolecarboxamide (R04560, EC 2.1.2.3). Catalysed by phosphoribosylaminoimidazolecarboxamide formyltransferase / IMP cyclohydrolase: purH (D1816_13335).
1-(5'-Phosphoribosyl)-5-formamido-4-imidazolecarboxamide <=> IMP. IMP + H2O <=> 1-(5'-Phosphoribosyl)-5-formamido-4-imidazolecarboxamide (R01127, EC 3.5.4.10). Catalysed by phosphoribosylaminoimidazolecarboxamide formyltransferase / IMP cyclohydrolase: purH.
IMP => Inosine. IMP + H2O <=> Inosine + Orthophosphate (R01126, EC 3.1.3.5). Catalysed by 5'-nucleotidase: D1816_00960; 5'-nucleotidase: D1816_20325; 5'/3'-nucleotidase: surE (D1816_13385).
AMP => Adenosine. AMP + H2O <=> Adenosine + Orthophosphate (R00183, EC 3.1.3.5). Catalysed by 5'-nucleotidase: D1816_00960; 5'-nucleotidase: D1816_20325; 5'/3'-nucleotidase: surE.
ADP <=> ATP. ATP + NDP <=> ADP + Nucleoside triphosphate (R00331, EC 2.7.4.6). Catalysed by nucleoside-diphosphate kinase: D1816_08935.
GDP <=> GTP. ATP + GDP <=> ADP + GTP (R00330, EC 2.7.4.6). Catalysed by nucleoside-diphosphate kinase: D1816_08935.
GMP => Guanosine. GMP + H2O <=> Guanosine + Orthophosphate (R01227, EC 3.1.3.5). Catalysed by 5'-nucleotidase: D1816_00960; 5'-nucleotidase: D1816_20325; 5'/3'-nucleotidase: surE.
Adenine => Hypoxanthine. Adenine + H2O <=> Hypoxanthine + Ammonia (R01244, EC 3.5.4.2). Catalysed by adenine deaminase: D1816_24695.
Deoxyadenosine => dAMP. ATP + Deoxyadenosine <=> ADP + dAMP (R02089, EC 2.7.1.76). Catalysed by deoxyadenosine/deoxycytidine kinase: D1816_11940.
dAMP <=> Deoxyadenosine. dAMP + H2O <=> Deoxyadenosine + Orthophosphate (R02088, EC 3.1.3.5). Catalysed by 5'-nucleotidase: D1816_00960; 5'-nucleotidase: D1816_20325; 5'/3'-nucleotidase: surE.
Xanthosine 5'-phosphate => Xanthosine. Xanthosine 5'-phosphate + H2O <=> Xanthosine + Orthophosphate (R02719, EC 3.1.3.5). Catalysed by 5'-nucleotidase: D1816_00960; 5'-nucleotidase: D1816_20325; 5'/3'-nucleotidase: surE.
dGMP <=> Deoxyguanosine. dGMP + H2O <=> Deoxyguanosine + Orthophosphate (R01968, EC 3.1.3.5). Catalysed by 5'-nucleotidase: D1816_00960; 5'-nucleotidase: D1816_20325; 5'/3'-nucleotidase: surE.
dZDP => dZTP. dZDP + ATP <=> dZTP + ADP (R12853, EC 2.7.4.6). Catalysed by nucleoside-diphosphate kinase: D1816_08935.
IDP <=> ITP. ATP + IDP <=> ADP + ITP (R00722, EC 2.7.4.6). Catalysed by nucleoside-diphosphate kinase: D1816_08935.
ADP-ribose => D-Ribose 5-phosphate. ADP-ribose + H2O <=> AMP + D-Ribose 5-phosphate (R01054, EC 3.6.1.13, 3.6.1.-). Catalysed by ADP-ribose diphosphatase: D1816_05030.
dIDP <=> dITP. ATP + dIDP <=> ADP + dITP (R03530, EC 2.7.4.6). Catalysed by nucleoside-diphosphate kinase: D1816_08935.
3'-AMP => Adenosine. 3'-AMP + H2O <=> Adenosine + Orthophosphate (R01562, EC 3.1.3.6). Catalysed by 5'/3'-nucleotidase: surE.
Guanosine 3'-phosphate => Guanosine. Guanosine 3'-phosphate + H2O <=> Guanosine + Orthophosphate (R02148, EC 3.1.3.6). Catalysed by 5'/3'-nucleotidase: surE.
Sulfate => Adenylyl sulfate. ATP + Sulfate <=> Diphosphate + Adenylyl sulfate (R00529, EC 2.7.7.4). Catalysed by sulfate adenylyltransferase subunit 2: cysD (D1816_11840).

The pathway described above: Purine metabolism - Aquimarina sp. AD10
KEGG pathway aqd00230
Class: Metabolism > Nucleotide metabolism

Modules complete in this genome
De novo purine biosynthesis, PRPP + glutamine => IMP (M00048)
Adenine ribonucleotide biosynthesis, IMP => ADP,ATP (M00049)
Deoxyribonucleotide biosynthesis, ADP/GDP/CDP/UDP => dATP/dGTP/dCTP/dUTP (M00053)
